A. balhimycina genome-scale model (Fxe/biomodels): Glyoxylate and dicarboxylate metabolism
Organism: an organism or community that the file does not name
9 reactions and 9 genes.

- ATP + DGLYCERATE => 3PG + ADP in the cytoplasm. glycerate kinase (EC 2.7.1.31), encoded by Contig1391.orf4.
- GLYCOLATE + O2 => GLX + H2O2 in the cytoplasm. (S)-2-hydroxy-acid oxidase (EC 1.1.3.15), encoded by Contig1597.orf1.
- GLYCOLATE + O2 => GLX + H2O2 in the cytoplasm. (S)-2-hydroxy-acid oxidase (EC 1.1.3.15), encoded by Contig1720.orf6.
- ICIT => GLX + SUCC in the cytoplasm. isocitrate lyase (EC 4.1.3.1), encoded by Contig1813.orf4.
- DGLYCERATE + NAD <=> NADH + TARTRONATE in the cytoplasm. 2-hydroxy-3-oxopropionate reductase (EC 1.1.1.60), encoded by Contig1877.orf2.
- ATP + DGLYCERATE => 3PG + ADP in the cytoplasm. glycerate kinase (EC 2.7.1.31), encoded by Contig1877.orf9.
- FTHF => FOR + THF in the cytoplasm. formyltetrahydrofolate deformylase (EC 3.5.1.10), encoded by Contig1941.orf6.
- HYDROXYAKG => GLX + PYR in the cytoplasm. 4-hydroxy-2-oxoglutarate aldolase (EC 4.1.3.16), encoded by Contig1925.orf2.
- ATP + COA + MAL <=> ADP + MALLCOA + PI in the cytoplasm. malate-CoA ligase (EC 6.2.1.9), encoded by Contig1643.orf2.